Membrane Lipid Metabolism in Aggregatibacter aphrophilus NJ8700
Subsystem of Aggregatibacter aphrophilus NJ8700 (cgj-tang/MAMBO_MCMC_run), a genome-scale metabolic model of Aggregatibacter aphrophilus NJ8700. It holds 3 reactions and 4 genes.
The model file names no subsystems; reactions are grouped by the subsystem or pathway that their identifiers have in BiGG, VMH, KEGG or MetaCyc, so a group may be only a fragment of its pathway.

reaction | equation | compartment | EC | gene rule | PMID
ACOATA: Acetyl-CoA ACP transacylase | acyl carrier protein + Acetyl-CoA <=> Acetyl-ACP + CoA | cytosol | 2.3.1.38 | g.2675.peg.993 and Unknown | -
KAS14: beta-ketoacyl-ACP synthase | Acetyl-ACP + H+ + Malonyl-[acyl-carrier protein] => acyl carrier protein + Acetoacetyl-ACP + CO2 | cytosol | 2.3.1.41 | (Unknown and g.2675.peg.993) or g.2675.peg.705 | -
MCOATA: Malonyl-CoA-ACP transacylase | acyl carrier protein + Malonyl-CoA <=> CoA + Malonyl-[acyl-carrier protein] | cytosol | 2.3.1.85 | g.2675.peg.749 | -